anaerobic energy metabolism (invertebrates, cytosol) in an organism or community that the file does not name
Subsystem of gapseq_com (YunliEricHsieh/IMIC), a genome-scale metabolic model of an organism or community that the file does not name. It holds 28 reactions and 63 genes.
The model file names no subsystems; reactions are grouped by the subsystem or pathway that their identifiers have in BiGG, VMH, KEGG or MetaCyc, so a group may be only a fragment of its pathway.

- H+-c0 + ADP-c0 + Phosphoenolpyruvate-c0 -> Pyruvate-c0 + ATP-c0 in the c 8. ATP:pyruvate 2-O-phosphotransferase, encoded by HLX50_12095.
- Pyruvate-c0 + L-Glutamate-c0 -> L-Alanine-c0 + 2-Oxoglutarate-c0 in the c 8. L-Alanine:2-oxoglutarate aminotransferase, encoded by HLX50_05370.
- L-Alanine-c0 + 2-Oxoglutarate-c0 -> Pyruvate-c0 + L-Glutamate-c0 in the c 8. L-Alanine:2-oxoglutarate aminotransferase, no gene assigned.
- Oxaloacetate-c0 + L-Glutamate-c0 -> L-Aspartate-c0 + 2-Oxoglutarate-c0 in the c 8. L-Aspartate:2-oxoglutarate aminotransferase, encoded by HLX50_21315.
- L-Aspartate-c0 + 2-Oxoglutarate-c0 -> Oxaloacetate-c0 + L-Glutamate-c0 in the c 8. L-Aspartate:2-oxoglutarate aminotransferase, encoded by HLX50_06800.
- H+-c0 + NADH-c0 + Oxaloacetate-c0 -> L-Malate-c0 + NAD-c0 in the c 8. (S)-malate:NAD+ oxidoreductase, encoded by HLX50_10420.
- L-Malate-c0 + NAD-c0 -> H+-c0 + NADH-c0 + Oxaloacetate-c0 in the c 8. (S)-malate:NAD+ oxidoreductase, encoded by HLX50_22355.
- H+-c0 + GDP-c0 + Phosphoenolpyruvate-c0 -> GTP-c0 + Pyruvate-c0 in the c 8. GTP:pyruvate 2-O-phosphotransferase, no gene assigned.
- H+-c0 + CDP-c0 + Phosphoenolpyruvate-c0 -> CTP-c0 + Pyruvate-c0 in the c 8. CTP:pyruvate 2-O-phosphotransferase, encoded by HLX50_10420.
- H+-c0 + UDP-c0 + Phosphoenolpyruvate-c0 -> UTP-c0 + Pyruvate-c0 in the c 8. UTP:pyruvate 2-O-phosphotransferase, encoded by HLX50_05565.
- H+-c0 + IDP-c0 + Phosphoenolpyruvate-c0 -> ITP-c0 + Pyruvate-c0 in the c 8. ITP:pyruvate 2-O-phosphotransferase, encoded by HLX50_21970.
- H+-c0 + Phosphoenolpyruvate-c0 + dADP-c0 -> Pyruvate-c0 + dATP-c0 in the c 8. dATP:pyruvate 2-O-phosphotransferase, encoded by HLX50_09280.
- H+-c0 + dGDP-c0 + Phosphoenolpyruvate-c0 -> Pyruvate-c0 + dGTP-c0 in the c 8. dGTP:pyruvate 2-O-phosphotransferase, encoded by HLX50_21900.
- H+-c0 + Phosphoenolpyruvate-c0 + NDP-c0 -> Pyruvate-c0 + NTP-c0 in the c 8. NTP:pyruvate O2-phosphotransferase, encoded by HLX50_10965.
- Phenylpyruvate-c0 + L-Glutamate-c0 -> 2-Oxoglutarate-c0 + L-Phenylalanine-c0 in the c 8. L-Phenylalanine:2-oxoglutarate aminotransferase, encoded by HLX50_08465 or HLX50_19205.
- 2-Oxoglutarate-c0 + L-Phenylalanine-c0 -> Phenylpyruvate-c0 + L-Glutamate-c0 in the c 8. L-Phenylalanine:2-oxoglutarate aminotransferase, encoded by HLX50_21145.
- p-hydroxyphenylpyruvate-c0 + L-Glutamate-c0 -> 2-Oxoglutarate-c0 + L-Tyrosine-c0 in the c 8. L-tyrosine:2-oxoglutarate aminotransferase, encoded by HLX50_10425.
- 2-Oxoglutarate-c0 + L-Tyrosine-c0 -> p-hydroxyphenylpyruvate-c0 + L-Glutamate-c0 in the c 8. L-tyrosine:2-oxoglutarate aminotransferase, encoded by HLX50_06715.
- Mercaptopyruvate-c0 + L-Glutamate-c0 -> 2-Oxoglutarate-c0 + L-Cysteine-c0 in the c 8. L-Cysteine:2-oxoglutarate aminotransferase, encoded by HLX50_12035.
- 2-Oxoglutarate-c0 + L-Cysteine-c0 -> Mercaptopyruvate-c0 + L-Glutamate-c0 in the c 8. L-Cysteine:2-oxoglutarate aminotransferase, encoded by HLX50_06070.
- 3-Sulfopyruvate-c0 + L-Glutamate-c0 -> 2-Oxoglutarate-c0 + L-Cysteate-c0 in the c 8. L-cysteate:2-oxoglutarate aminotransferase, no gene assigned.
- 2-Oxoglutarate-c0 + L-Cysteate-c0 -> 3-Sulfopyruvate-c0 + L-Glutamate-c0 in the c 8. L-cysteate:2-oxoglutarate aminotransferase, encoded by (HLX50_01275 and (HLX50_02025 or HLX50_02140 or HLX50_04245 or HLX50_05355 or HLX50_06070 or HLX50_08055 or HLX50_08315 or HLX50_08810 or HLX50_09540 or HLX50_09770 or HLX50_09775 or HLX50_09810 or HLX50_10420 or HLX50_10870 or HLX50_11865 or HLX50_12035 or HLX50_12590 or HLX50_12600 or HLX50_12605 or HLX50_12615 or HLX50_12620 or HLX50_12630 or HLX50_12875 or HLX50_12880 or HLX50_16200 or HLX50_18945 or HLX50_19225 or HLX50_20600 or HLX50_20680 or HLX50_20705 or HLX50_22920 or HLX50_24185 or HLX50_24845) and (HLX50_04175 or HLX50_10145 or HLX50_21100) and HLX50_04790 and HLX50_12595 and HLX50_20985) or HLX50_10275.
- 3-Sulfinopyruvate-c0 + L-Glutamate-c0 -> 3-Sulfinoalanine-c0 + 2-Oxoglutarate-c0 in the c 8. 3-sulfino-L-alanine:2-oxoglutarate aminotransferase, encoded by (HLX50_12185 or HLX50_20740) and HLX50_12190.
- 3-Sulfinoalanine-c0 + 2-Oxoglutarate-c0 -> 3-Sulfinopyruvate-c0 + L-Glutamate-c0 in the c 8. 3-sulfino-L-alanine:2-oxoglutarate aminotransferase, encoded by HLX50_22295.
- D-4-Hydroxy-2-oxoglutarate-c0 + L-Glutamate-c0 -> 2-Oxoglutarate-c0 + 4-Hydroxy-L-glutamate-c0 in the c 8. L-erythro-4-hydroxyglutamate:2-oxoglutarate aminotransferase, no gene assigned.
- 2-Oxoglutarate-c0 + 4-Hydroxy-L-glutamate-c0 -> D-4-Hydroxy-2-oxoglutarate-c0 + L-Glutamate-c0 in the c 8. L-erythro-4-hydroxyglutamate:2-oxoglutarate aminotransferase, encoded by HLX50_21920.
- L-Alanine-c0 -> D-Alanine-c0 in the c 8. alanine racemase, encoded by HLX50_08595.
- D-Alanine-c0 -> L-Alanine-c0 in the c 8. alanine racemase, encoded by HLX50_20660.

Genes: HLX50_12095, HLX50_22355, HLX50_06800, HLX50_08595, HLX50_10420, HLX50_05565, HLX50_21145, HLX50_21970, HLX50_06715, HLX50_06070, HLX50_09280, HLX50_21900, HLX50_10965, HLX50_01275, HLX50_02025, HLX50_02140, HLX50_04245, HLX50_05355, HLX50_08055, HLX50_08315, HLX50_08810, HLX50_09540, HLX50_09770, HLX50_09775, HLX50_09810, HLX50_10870, HLX50_11865, HLX50_12035, HLX50_12590, HLX50_12600, HLX50_12605, HLX50_12615, HLX50_12620, HLX50_12630, HLX50_12875, HLX50_12880, HLX50_16200, HLX50_18945, HLX50_19225, HLX50_20600, HLX50_20680, HLX50_20705, HLX50_22920, HLX50_24185, HLX50_24845, HLX50_04175, HLX50_10145, HLX50_21100, HLX50_04790, HLX50_12595, HLX50_20985, HLX50_10275, HLX50_22295, HLX50_21920, HLX50_05370, HLX50_21315, HLX50_20660, HLX50_08465, HLX50_19205, HLX50_10425, HLX50_12185, HLX50_20740, HLX50_12190